Exchange and demand reactions in Clostridioides difficile R20291
Subsystem of Clostridium difficile R20291 (csbl/Jenior_CdifficileGENRE_2021), a genome-scale metabolic model of Clostridioides difficile R20291. It holds 57 reactions.

Boundary reactions, extracellular, both ways: H2O; L-Glutamate; Na+; L-Arginine; Fe2+; Phosphate; H+; Riboflavin; Mg; K+; L-Tryptophan; Co2+; Cl-; D-Glucose; HYXN; BIOT; Ca2+; L-Valine; L-Lysine; Folate; L-Isoleucine; Mn2+; PAN; Pyridoxol; L-Leucine; D-Proline; L-Histidine; L-Serine; L-Threonine; L-Aspartate; Nicotinamide; gly-asn-L; Gly-Cys; Gly-Phe; Gly-Tyr; L-ala-gly; gly-L-met; D-Aspartate; Deoxyinosine; Inosine; Guanosine; Deoxyguanosine; Adenosine; Deoxycytidine; Deoxyuridine; Deoxyadenosine; D-Glutamate.
Boundary reactions, extracellular, leaves the system: N-Acetyl-D-glucosamine; CO2; Isovaleric acid; 2-Methylbutyrate; 4-Hydroxymandelate; Acetate; Formate; Agmatine; Guanine.
Boundary reactions, cytosol, leaves the system: Biomass.